Carbon fixation in photosynthetic organisms in Chlamydomonas reinhardtii
Subsystem of PlantSEED_Cre_mdl_imported_SEED_model (Fxe/biomodels), a genome-scale metabolic model of Chlamydomonas reinhardtii. It holds 7 reactions and 24 genes.
The model file names no subsystems; reactions are grouped by the subsystem or pathway that their identifiers have in BiGG, VMH, KEGG or MetaCyc, so a group may be only a fragment of its pathway.

reaction | equation | compartment | EC | gene rule | PMID
rxn00018_x0: 3 phospho D glycerate carboxy lyase dimerizing D ribulose 1 5 bisphosphate forming x0 | H2O + D-Ribulose 1,5-bisphosphate + CO2 -> 2 H+ + 2 3-Phosphoglycerate | peroxisome_0 | 4.1.1.39 | Cre02.g120100.t1.2 or Cre02.g120150.t1.2 or Cre02.g120100.t1.2_CDS or Cre02.g120200.t1.2 or Cre02.g120200.t1.2_CDS or Cre02.g120150.t1.2_CDS | -
rxn01111_d0: ATP:D-ribulose-5-phosphate 1-phosphotransferase | D-Ribulose5-phosphate + ATP -> D-Ribulose 1,5-bisphosphate + H+ + ADP | stroma_0 | 2.7.1.19 | Cre12.g554800.t1.2 or Cre13.g590300.t1.1 or Cre12.g554800.t1.2_CDS or Cre13.g590300.t1.1_CDS | -
rxn00018_d0: 3 phospho D glycerate carboxy lyase dimerizing D ribulose 1 5 bisphosphate forming d0 | CO2 + H2O + D-Ribulose 1,5-bisphosphate -> 2 3-Phosphoglycerate + 2 H+ | stroma_0 | 4.1.1.39 | Cre02.g120150.t1.2 or Cre02.g120100.t1.2_CDS or Cre02.g120100.t1.2 or Cre02.g120150.t1.2_CDS or Cre02.g120200.t1.2_CDS or Cre02.g120200.t1.2 | -
rxn01334_c0: Sedoheptulose 1,7-bisphosphate D-glyceraldehyde-3-phosphate-lyase | Sedoheptulose 1,7-bisphosphate <-> D-Erythrose4-phosphate + Glycerone-phosphate | cytosol_0 | 4.1.2.-, 4.1.2.13 | Cre02.g093450.t1.2 or Cre02.g115650.t1.2 or Cre02.g093450.t1.2_CDS or Cre02.g115650.t1.2_CDS or Cre01.g006950.t1.1_CDS or Cre05.g234550.t2.1 or Cre05.g234550.t1.2 or Cre01.g006950.t2.1_CDS or Cre05.g234550.t2.1_CDS or Cre01.g006950.t1.1 or Cre01.g006950.t2.1 or Cre05.g234550.t1.2_CDS | -
rxn01334_d0: Sedoheptulose 1,7-bisphosphate D-glyceraldehyde-3-phosphate-lyase | Sedoheptulose 1,7-bisphosphate <-> Glycerone-phosphate + D-Erythrose4-phosphate | stroma_0 | 4.1.2.-, 4.1.2.13 | Cre01.g006950.t1.1_CDS or Cre02.g093450.t1.2 or Cre02.g115650.t1.2 or Cre02.g093450.t1.2_CDS or Cre02.g115650.t1.2_CDS or Cre01.g006950.t1.1 or Cre05.g234550.t2.1_CDS or Cre01.g006950.t2.1 or Cre05.g234550.t1.2_CDS or Cre05.g234550.t1.2 or Cre05.g234550.t2.1 or Cre01.g006950.t2.1_CDS | -
rxn01345_c0: Sedoheptulose 1,7-bisphosphate 1-phosphohydrolase | Sedoheptulose 1,7-bisphosphate + H2O <-> Phosphate + Sedoheptulose7-phosphate | cytosol_0 | 3.1.3.11, 3.1.3.37 | Cre03.g185550.t1.2_CDS or Cre03.g185550.t1.2 | -
rxn01345_d0: Sedoheptulose 1,7-bisphosphate 1-phosphohydrolase | H2O + Sedoheptulose 1,7-bisphosphate <-> Sedoheptulose7-phosphate + Phosphate | stroma_0 | 3.1.3.11, 3.1.3.37 | Cre03.g185550.t1.2_CDS or Cre03.g185550.t1.2 | -